Cardiolipin Biosynthesis CL(18:1(9Z)/20:4(5Z,8Z,11Z,14Z)/22:5(7Z,10Z,13Z,16Z,19Z)/20:4(5Z,8Z,11Z,14Z)) (SMP0094625, PW095646)

Organism: Rattus norvegicus
Category: Metabolic

Summary
Cardiolipin (CL) is an important component of the inner mitochondrial membrane where it constitutes about 20% of the total lipid composition. It is essential for the optimal function of numerous enzymes that are involved in mitochondrial energy metabolism (Wikipedia). Cardiolipin biosynthesis occurs mainly in the mitochondria, but there also exists an alternative synthesis route for CDP-diacylglycerol that takes place in the endoplasmic reticulum. This second route may supplement this pathway. All membrane-localized enzymes are coloured dark green in the image. First, dihydroxyacetone phosphate (or glycerone phosphate) from glycolysis is used by the cytosolic enzyme glycerol-3-phosphate dehydrogenase [NAD(+)] to synthesize sn-glycerol 3-phosphate. Second, the mitochondrial outer membrane enzyme glycerol-3-phosphate acyltransferase esterifies an acyl-group to the sn-1 position of sn-glycerol 3-phosphate to form 1-acyl-sn-glycerol 3-phosphate (lysophosphatidic acid or LPA). Third, the enzyme 1-acyl-sn-glycerol-3-phosphate acyltransferase converts LPA into phosphatidic acid (PA or 1,2-diacyl-sn-glycerol 3-phosphate) by esterifying an acyl-group to the sn-2 position of the glycerol backbone. PA is then transferred to the inner mitochondrial membrane to continue cardiolipin synthesis. Fourth, magnesium-dependent phosphatidate cytidylyltransferase catalyzes the conversion of PA into CDP-diacylglycerol. Fifth, CDP-diacylglycerol--glycerol-3-phosphate 3-phosphatidyltransferase synthesizes phosphatidylglycerophosphate (PGP). Sixth, phosphatidylglycerophosphatase and protein-tyrosine phosphatase dephosphorylates PGP to form phosphatidylglycerol (PG). Last, cardiolipin synthase catalyzes the synthesis of cardiolipin by transferring a phosphatidyl group from a second CDP-diacylglycerol to PG. It requires a divalent metal cation cofactor.

Steps
1. NADH + Dihydroxyacetone phosphate + Hydrogen Ion => NAD + Glycerol 3-phosphate; enzyme: Glycerol-3-phosphate dehydrogenase [NAD(+)], cytoplasmic (Gpd1l)
2. Oleoyl-CoA + Glycerol 3-phosphate => Coenzyme A + LPA(18:1(9Z)/0:0); enzyme: Glycerol-3-phosphate acyltransferase 2, mitochondrial (Gpat2)
3. LPA(18:1(9Z)/0:0) + Arachidonyl-CoA => Coenzyme A + PA(18:1(9Z)/20:4(5Z,8Z,11Z,14Z)); enzyme: 1-acylglycerol-3-phosphate O-acyltransferase 1
4. Transport: PA(18:1(9Z)/20:4(5Z,8Z,11Z,14Z)) [Mitochondrial Outer Membrane] => PA(18:1(9Z)/20:4(5Z,8Z,11Z,14Z)) [Mitochondrial Inner Membrane]
5. PA(18:1(9Z)/20:4(5Z,8Z,11Z,14Z)) + Cytidine triphosphate => CDP-DG(18:1(9Z)/20:4(5Z,8Z,11Z,14Z)) + Pyrophosphate; enzyme: Phosphatidate cytidylyltransferase (Cds2); EC 2.7.7.41
6. CDP-DG(18:1(9Z)/20:4(5Z,8Z,11Z,14Z)) + Glycerol 3-phosphate => Cytidine monophosphate + PGP(18:1(9Z)/20:4(5Z,8Z,11Z,14Z)); enzyme: CDP-diacylglycerol--glycerol-3-phosphate 3-phosphatidyltransferase (Pgs1); EC 2.7.8.5
7. Water + PGP(18:1(9Z)/20:4(5Z,8Z,11Z,14Z)) => Phosphate + PG(18:1(9Z)/20:4(5Z,8Z,11Z,14Z)); enzyme: Phosphatidylglycerophosphatase and protein-tyrosine phosphatase 1 (Ptpmt1)
8. CDP-DG(22:5(7Z,10Z,13Z,16Z,19Z)/20:4(5Z,8Z,11Z,14Z)) + PG(18:1(9Z)/20:4(5Z,8Z,11Z,14Z)) => Cytidine monophosphate + CL(18:1(9Z)/20:4(5Z,8Z,11Z,14Z)/22:5(7Z,10Z,13Z,16Z,19Z)/20:4(5Z,8Z,11Z,14Z)); enzyme: Cardiolipin synthase (CMP-forming) (Crls1)

Linked pathways
Glycolysis via Dihydroxyacetone phosphate

Proteins
Phosphatidate cytidylyltransferase (Cds2, G3V8W2); Phosphatidylglycerophosphatase and protein-tyrosine phosphatase 1 (Ptpmt1, G3V7B6); CDP-diacylglycerol--glycerol-3-phosphate 3-phosphatidyltransferase (Pgs1, D4A5W8); Cardiolipin synthase (CMP-forming) (Crls1, Q5U2V5); Glycerol-3-phosphate dehydrogenase [NAD(+)] (Gpd1l, D3ZAP9); Glycerol-3-phosphate acyltransferase 2, mitochondrial (Gpat2, D3ZI76); 1-acylglycerol-3-phosphate O-acyltransferase 1

Metabolites
Arachidonyl-CoA; CDP-DG(18:1(9Z)/20:4(5Z,8Z,11Z,14Z)); CDP-DG(22:5(7Z,10Z,13Z,16Z,19Z)/20:4(5Z,8Z,11Z,14Z)); CL(18:1(9Z)/20:4(5Z,8Z,11Z,14Z)/22:5(7Z,10Z,13Z,16Z,19Z)/20:4(5Z,8Z,11Z,14Z)); Coenzyme A; Cytidine monophosphate; Cytidine triphosphate; Dihydroxyacetone phosphate; Glycerol 3-phosphate; Hydrogen Ion; LPA(18:1(9Z)/0:0); NAD; NADH; Oleoyl-CoA; PA(18:1(9Z)/20:4(5Z,8Z,11Z,14Z)); PG(18:1(9Z)/20:4(5Z,8Z,11Z,14Z)); PGP(18:1(9Z)/20:4(5Z,8Z,11Z,14Z)); Phosphate; Pyrophosphate; Water